One subsystem of Path2Models BMID000000140517, a genome-scale metabolic model of Polynucleobacter necessarius subsp. necessarius (strain STIR1): 1 reaction and 1 gene.
The model assigns no subsystems; reactions are grouped by the KEGG pathway of their KEGG reaction, so a group may be only a fragment of its pathway. Arrows are two-way because the pipeline did not curate directions.

1. Penicillin amidohydrolase, EC 3.5.1.11
   H2O + penicillin <-> 6-aminopenicillanic acid zwitterion + fatty acid anion  (intracellular)
   Genes: Pnec_0749

Subsystem: Penicillin and cephalosporin biosynthesis